1953131.0 (lanl/friendlyNets): Reactions with no subsystem
Organism: Armatimonadetes bacterium UBA1398
156 reactions and 120 genes.

reaction | equation | compartment | EC | gene rule | PMID
rxn05457_c0: [Acyl-carrier-protein] acetyltransferase | Myristoyl-ACP + CoA ⇌ Myristoyl-CoA + ACP | cytosol | - | MCX8052754.1 | -
rxn05459_c0: stearyl-ACP:[acyl-carrier-protein] transferase | Octodecanoyl-ACP + CoA + H+ ⇌ strcoa + ACP | cytosol | 2.3.1.3 | MCX8052754.1 | -
rxn08017_c0: acyl-[acyl-carrier-protein] synthetase  (n-C16:1) | hexadecenoate + ATP + ACP → Hexadecenoyl-ACP + PPi + AMP + 2 H+ | cytosol | 6.2.1.20 | MCX8052756.1 | -
rxn08020_c0: laurate-[acyl-carrier-protein] ligase | ddca + ATP + ACP → PPi + AMP + H+ + Dodecanoyl-ACP | cytosol | 6.2.1.20 | MCX8052756.1 | -
rxn08546_c0: glycerol-3-phosphate acyltransferase (C12:0) | Glycerol-3-phosphate + Dodecanoyl-ACP → 1-dodecanoyl-sn-glycerol 3-phosphate + ACP | cytosol | 2.3.1.15 | MCX8052756.1 | -
rxn08015_c0: acyl-[acyl-carrier-protein] synthetase  (n-C14:1) | tetradecenoate + ATP + ACP → PPi + AMP + 2 H+ + Tetradecenoyl-ACP | cytosol | 6.2.1.20 | MCX8052756.1 | -
rxn08548_c0: glycerol-3-phosphate acyltransferase (C14:1) | Tetradecenoyl-ACP + 2 H+ + Glycerol-3-phosphate → 1-tetradec-7-enoyl-sn-glycerol 3-phosphate + ACP | cytosol | 2.3.1.15 | MCX8052756.1 | -
bio1: biomass | 0.00280616 Heme + 0.00280616 Riboflavin + 0.00280616 Siroheme + 0.00280616 FMN + 0.00280616 Spermidine + 0.0311453 Phosphatidylglycerol dioctadecanoyl + 0.00280616 Pyridoxal phosphate + 0.00280616 GSH + 0.0250106 core oligosaccharide lipid A + 0.00280616 2-Demethylmenaquinone 8 + 0.00280616 Ca2+ + 0.00280616 Putrescine + 0.0311453 Stearoylcardiolipin (B. subtilis) + 0.00280616 Cl- + 0.00280616 FAD + 0.285438 L-Lysine + 0.00280616 Calomide + 0.00280616 Tetrahydrofolate + 0.00280616 Ubiquinone-8 + 0.00280616 Fe2+ + 0.0250106 Peptidoglycan polymer (n subunits) + 0.00280616 Menaquinone 8 + 0.00280616 NAD + 40.1102 ATP + 0.219088 L-Glutamate + 0.0908319 UTP + 0.00280616 CoA + 0.0311453 phosphatidylethanolamine dioctadecanoyl + 0.00280616 Sulfate + 0.427934 L-Alanine + DNA replication + 0.00280616 Mn2+ + 0.00280616 Zn2+ + 0.211073 L-Threonine + 0.00280616 10-Formyltetrahydrofolate + 0.00280616 BIOT + 0.00280616 ACP + 0.246697 L-Arginine + 0.00280616 S-Adenosyl-L-methionine + 0.0157642 TTP + Protein biosynthesis + 0.135407 GTP + 0.375389 L-Leucine + 0.00280616 Co2+ + 0.00280616 Cu2+ + 0.200831 L-Aspartate + 0.184355 L-Proline + 0.0841036 CTP + 0.241799 L-Isoleucine + 0.219088 L-Glutamine + 0.00280616 NADP + 0.00280616 5-Methyltetrahydrofolate + 0.50987 Glycine + 0.154519 L-Phenylalanine + RNA transcription + 0.0162769 dCTP + 0.200831 L-Asparagine + 0.127801 L-Methionine + 0.00280616 UDP-N-acetylglucosamine + 0.0157642 dATP + 0.352233 L-Valine + 0.0250106 Bactoprenyl diphosphate + 0.120677 L-Tyrosine + 0.0472019 L-Tryptophan + 0.0162769 dGTP + 0.00280616 fe3 + 0.0761465 L-Cysteine + 0.00280616 TPP + 0.0792636 L-Histidine + 35.5403 H2O + 0.179456 L-Serine + 0.00280616 K+ + 0.00280616 Mg → Biomass + 0.00280616 Dimethylbenzimidazole + 0.00280616 apo-ACP + 40 ADP + 40 H+ + 0.4846 PPi + 39.9972 Phosphate + 0.0250106 Peptidoglycan polymer (n-1 subunits) + 0.00280616 Cobinamide | cytosol | - | - | -
rxn10195_c0: Teichoic acid (glucose substituted) export | Prenol-45n teichoic acid-glucose substituted + Peptidoglycan polymer (n-1 subunits) ⇌ glycerol teichoic acid (n=45), linked, glucose substituted + H+ + Undecaprenylphosphate | cytosol | 3.6.3.40 | MCX8053851.1 | -
rxn10194_c0: Teichoic acid (unsubstituted) export | Prenol-45n teichoic acid + Peptidoglycan polymer (n-1 subunits) ⇌ glycerol teichoic acid (n=45), linked, unsubstituted + H+ + Undecaprenylphosphate | cytosol | 3.6.3.40 | MCX8053851.1 | -
rxn10196_c0: Teichoic acid (D-alanine substituted) export | Prenol-45n teichoic acid-alanine substituted + Peptidoglycan polymer (n-1 subunits) ⇌ glycerol teichoic acid (n=45), linked, D-ala substituted + H+ + Undecaprenylphosphate | cytosol | 3.6.3.40 | MCX8053851.1 | -
rxn10199_c0: Peptidoglycan subunit synthesis | Undecaprenyl-diphospho-N-acetylmuramoyl--N-acetylglucosamine-L-ala-D-glu-meso-2-6-diaminopimeloyl-D-ala-D-ala + Peptidoglycan polymer (n-1 subunits) ⇌ Bactoprenyl diphosphate + Peptidoglycan polymer (n subunits) | cytosol | - | MCX8052437.1 | -
rxn13783_c0: DNA replication | → DNA replication | cytosol | - | ((MCX8053997.1 or MCX8053838.1) and MCX8053593.1 and MCX8052211.1 and (MCX8053877.1 or MCX8052735.1) and MCX8053121.1 and MCX8053439.1 and MCX8053122.1 and MCX8053879.1 and (MCX8053706.1 or MCX8053486.1) and MCX8052863.1 and MCX8052510.1) or MCX8053248.1 | -
rxn12637_c0: aminopeptidase | H2O + gly-asp-L ⇌ Glycine + L-Aspartate | cytosol | 3.4.13.18 | MCX8053849.1 or MCX8052401.1 or MCX8052647.1 | -
rxn12846_c0: Gly-Phe aminopeptidase | Gly-Phe + H2O ⇌ L-Phenylalanine + Glycine | cytosol | 3.4.11.2 | MCX8053849.1 or MCX8052401.1 or MCX8052647.1 | -
rxn12641_c0: aminopeptidase | L-alanylglycine + H2O ⇌ L-Alanine + Glycine | cytosol | 3.4.13.18 | MCX8053849.1 or MCX8052401.1 or MCX8052647.1 | -
rxn12847_c0: Gly-Try aminopeptidase | Gly-Tyr + H2O ⇌ L-Tyrosine + Glycine | cytosol | 3.4.11.2 | MCX8053849.1 or MCX8052401.1 or MCX8052647.1 | -
rxn12646_c0: aminopeptidase | Gly-Gln + H2O ⇌ Glycine + L-Glutamine | cytosol | 3.4.13.18 | MCX8053849.1 or MCX8052401.1 or MCX8052647.1 | -
rxn12844_c0: Gly-Cys aminopeptidase | Gly-Cys + H2O ⇌ Glycine + L-Cysteine | cytosol | 3.4.11.2 | MCX8053849.1 or MCX8052401.1 or MCX8052647.1 | -
rxn12634_c0: methionyl aminopeptidase | gly-glu-L + H2O ⇌ L-Glutamate + Glycine | cytosol | - | MCX8053849.1 or MCX8052401.1 or MCX8052647.1 | -
rxn12640_c0: methionyl aminopeptidase | ala-L-glu-L + H2O ⇌ L-Glutamate + L-Alanine | cytosol | - | MCX8053849.1 or MCX8052401.1 or MCX8052647.1 | -
rxn12644_c0: methionyl aminopeptidase | ala-L-Thr-L + H2O ⇌ L-Threonine + L-Alanine | cytosol | - | MCX8053849.1 or MCX8052401.1 or MCX8052647.1 | -
rxn12639_c0: aminopeptidase | Ala-Gln + H2O ⇌ L-Alanine + L-Glutamine | cytosol | 3.4.13.18 | MCX8053849.1 or MCX8052401.1 or MCX8052647.1 | -
rxn12633_c0: aminopeptidase | ala-L-asp-L + H2O ⇌ L-Alanine + L-Aspartate | cytosol | 3.4.13.18 | MCX8053849.1 or MCX8052401.1 or MCX8052647.1 | -
rxn12642_c0: aminopeptidase | Ala-His + H2O ⇌ L-Alanine + L-Histidine | cytosol | 3.4.13.18 | MCX8053849.1 or MCX8052401.1 or MCX8052647.1 | -
rxn12636_c0: methionyl aminopeptidase | met-L-ala-L + H2O + H+ ⇌ L-Alanine + L-Methionine | cytosol | - | MCX8053849.1 or MCX8052401.1 or MCX8052647.1 | -
rxn11251_c0: UDP-N-acetylmuramate-alanine ligase | ATP + L-Alanine + UDP-MurNAc → H2O + ADP + Phosphate + UDP-N-acetylmuramoyl-L-alanine | cytosol | - | - | -
rxn12635_c0: aminopeptidase | Gly-Met + H2O ⇌ Glycine + L-Methionine | cytosol | 3.4.13.18 | MCX8053849.1 or MCX8052401.1 or MCX8052647.1 | -
rxn12845_c0: Gly-Leu aminopeptidase | Gly-Leu + H2O ⇌ Glycine + L-Leucine | cytosol | 3.4.11.2 | MCX8053849.1 or MCX8052401.1 or MCX8052647.1 | -
rxn12645_c0: methionyl aminopeptidase | gly-asn-L + H2O ⇌ L-Asparagine + Glycine | cytosol | - | MCX8053849.1 or MCX8052401.1 or MCX8052647.1 | -
rxn08084_c0: 1-tetradecanoyl-sn-glycerol 3-phosphate O-acyltransferase (n-C14:0) | 1-tetradecanoyl-sn-glycerol 3-phosphate + H+ + Myristoyl-ACP → 1,2-ditetradecanoyl-sn-glycerol 3-phosphate + ACP | cytosol | 2.3.1.51 | MCX8053009.1 | -
rxn00816_c0: Lactose galactohydrolase | LACT + H2O ⇌ D-Glucose + Galactose | cytosol | 3.2.1.108, 3.2.1.23 | MCX8053301.1 | -
rxn00223_c0: D-glucose aldose-ketose-isomerase | D-Glucose ⇌ D-Fructose | cytosol | 5.3.1.5 | MCX8053492.1 | -
rxn08933_c0: Maltodextrin glucosidase (maltotetraose) | D-Glucose + Amylotriose → H2O + Maltotetraose | cytosol | - | - | -
rxn08941_c0: Maltodextrin phosphorylase (maltopentaose) | Maltotetraose + Glucose-1-phosphate → Maltopentaose + Phosphate | cytosol | - | - | -
rxn10348_c0: alpha-amylase | Maltopentaose → Amylose | cytosol | - | - | -
rxn09399_c0: 1,4-alpha-glucan branching enzyme | Amylose → Glycogen | cytosol | 2.4.1.18 | - | -
rxn10533_c0: glucan 1,4-alpha-glucosidase | H2O + Glycogen → D-Glucose + glycogen(n-1) | cytosol | - | - | -
rxn05740_c0: 1,4-alpha-glucan-branching enzyme | Phosphate + Glycogen → Glucose-1-phosphate + glycogen(n-1) | cytosol | - | - | -
rxn00703_c0: alpha-D-Glucose-1-phosphate:alpha-D-glucose-1-phosphate 4-alpha-D-glucosyltransferase (dephosphorylating) | H2O + 2 Glucose-1-phosphate → 2 Phosphate + Maltose | cytosol | 2.4.1.139 | - | -
rxn08296_c0: diacylglycerol kinase (n-C14:1) | 1,2-Diacyl-sn-glycerol ditetradec-7-enoyl + ATP → 1,2-ditetradec-7-enoyl-sn-glycerol 3-phosphate + ADP | cytosol | 2.7.1.107 | MCX8053031.1 | -
rxn10254_c0: anteisoheptadecanoyl-Diacylglycerol kinase | 1,2-Dianteisoheptadecanoyl-sn-glycerol + ATP ⇌ 1,2-dianteisoheptadecanoyl-sn-glycerol 3-phosphate + ADP | cytosol | 2.7.1.107 | MCX8053031.1 | -
rxn05386_c0: 5-methyl-3-hydroxy-hexanoyl-ACP hydro-lyase | 5-methyl-3-hydroxy-hexanoyl-ACP ⇌ 5-methyl-trans-hex-2-enoyl-ACP + H2O | cytosol | 4.2.1.0 | MCX8052806.1 or MCX8053569.1 | -
rxn05733_c0: O3-acetyl-L-serine:thiosulfate 2-amino-2-carboxyethyltransferase (reducing, L-cysteine-forming) | H2S2O3 + trdrd + O-Acetyl-L-serine → Acetate + Sulfite + L-Cysteine + trdox + H+ | cytosol | 2.5.1.47, 2.5.1.49 | MCX8053372.1 or MCX8053540.1 or MCX8053418.1 | -
rxn08669_c0: Glycerophosphodiester phosphodiesterase (Glycerophosphoglycerol) | Glycerophosphoglycerol + H2O → Glycerol-3-phosphate + Glycerol + H+ | cytosol | 3.1.4.46 | MCX8052700.1 | -
rxn08668_c0: Glycerophosphodiester phosphodiesterase (Glycerophosphoserine) | Glycerophosphoserine + H2O ⇌ L-Serine + H+ + Glycerol-3-phosphate | cytosol | 3.1.4.46 | MCX8052700.1 | -
rxn09210_c0: Phosphatidylserine syntase (n-C18:0) | L-Serine + CDP-1,2-dioctadecanoylglycerol → CMP + 2 H+ + phosphatidylserine dioctadecanoyl | cytosol | 2.7.8.8 | - | -
rxn09202_c0: Phosphatidylserine decarboxylase (n-C18:0) | phosphatidylserine dioctadecanoyl + 2 H+ → phosphatidylethanolamine dioctadecanoyl + CO2 | cytosol | 4.1.1.65 | MCX8052377.1 | -
rxn08549_c0: glycerol-3-phosphate acyltransferase (C16:0) | Palmitoyl-ACP + 2 H+ + Glycerol-3-phosphate → 1-hexadecanoyl-sn-glycerol 3-phosphate + ACP | cytosol | 2.3.1.15 | MCX8052756.1 | -
rxn09113_c0: Phosphatidylglycerol synthase (n-C18:0) | Glycerol-3-phosphate + CDP-1,2-dioctadecanoylglycerol → CMP + Phosphatidylglycerophosphate dioctadecanoyl | cytosol | 2.7.8.5 | - | -
rxn09106_c0: phosphatidylglycerol phosphate phosphatase (n-C18:0) | Phosphatidylglycerophosphate dioctadecanoyl + H2O → Phosphate + H+ + Phosphatidylglycerol dioctadecanoyl | cytosol | 3.1.3.27 | - | -
rxn10336_c0: stearoyl-cardiolipin synthase | 2 Phosphatidylglycerol dioctadecanoyl → Glycerol + Stearoylcardiolipin (B. subtilis) | cytosol | - | - | -
rxn08231_c0: cardiolipin synthase (periplasmic, n-C18:0) | Glycerol + cardiolipin tetraoctadecanoyl → 2 Phosphatidylglycerol dioctadecanoyl | cytosol | - | - | -
rxn08224_c0: cardiolipin hydrolase (periplasm, n-C18:0) | 1,2-dioctadecanoyl-sn-glycerol 3-phosphate + Phosphatidylglycerol dioctadecanoyl → cardiolipin tetraoctadecanoyl + H2O | cytosol | - | - | -
rxn09198_c0: Phosphatidylserine decarboxylase (n-C14:0) | phosphatidylserine ditetradecanoyl + 2 H+ → phosphatidylethanolamine ditetradecanoyl + CO2 | cytosol | 4.1.1.65 | MCX8052377.1 | -
rxn05390_c0: 7-methyl-3-hydroxy-octanoyl-ACP hydro-lyase | 7-methyl-3-hydroxy-octanoyl-ACP ⇌ 7-methyl-trans-oct-2-enoyl-ACP + H2O | cytosol | 4.2.1.0 | MCX8052806.1 or MCX8053569.1 | -
rxn10060_c0: NAD kinase (dTTP) | TTP + NAD → dTDP + NADP + H+ | cytosol | 2.7.1.23 | MCX8053533.1 | -
rxn10307_c0: palmitoyl-lipoteichoic acid synthesis (n=24), linked, N-acetylglucosamine substituted | Palmitoyllipoteichoic acid (n=24), linked, unsubstituted + 24 UDP-N-acetylglucosamine ⇌ Palmitoyllipoteichoic acid (n=24), linked, N-acetyl-D-glucosamine + 24 UDP | cytosol | 2.7.8.- | MCX8052171.1 | -
rxn12638_c0: methionyl aminopeptidase | gly-pro-L + H2O → L-Proline + Glycine | cytosol | - | MCX8053849.1 or MCX8052401.1 or MCX8052647.1 | -
rxn10256_c0: isopentadecanoyl-Diacylglycerol kinase | 1,2-Diisopentadecanoyl-sn-glycerol + ATP ⇌ 1,2-diisopentadecanoyl-sn-glycerol 3-phosphate + ADP | cytosol | 2.7.1.107 | MCX8053031.1 | -
rxn10314_c0: anteisopentadecanoyl-lipoteichoic acid synthesis (n=24), linked, N-acetylglucosamine substituted | Anteisopentadecanoyllipoteichoic acid (n=24), linked, unsubstituted + 24 UDP-N-acetylglucosamine ⇌ Anteisopentadecanoyllipoteichoic acid (n=24), linked, N-acetyl-D-glucosamine + 24 UDP | cytosol | 2.7.8.- | MCX8052171.1 | -
rxn08300_c0: diacylglycerol kinase (n-C18:1) | 1,2-Diacyl-sn-glycerol dioctadec-11-enoyl + ATP ⇌ 1,2-dioctadec-11-enoyl-sn-glycerol 3-phosphate + ADP | cytosol | 2.7.1.107 | MCX8053031.1 | -
rxn08297_c0: diacylglycerol kinase (n-C16:0) | 1,2-Diacyl-sn-glycerol dihexadecanoyl + ATP → 1,2-dihexadecanoyl-sn-glycerol 3-phosphate + ADP | cytosol | 2.7.1.107 | MCX8053031.1 | -
rxn03406_c0: Undecaprenyl-diphospho-N-acetylmuramoyl-(N-acetylglucosamine)- | Undecaprenyl-diphospho-N-acetylmuramoyl-(N-acetylglucosamine)-L-alanyl-D-glutamyl-L-lysyl-D-alanyl-D-alanine + ATP + NH3 → Undecaprenyl-diphospho-N-acetylmuramoyl-(N-acetylglucosamine)-L-alanyl-D-glutaminyl-L-lysyl-D-alanyl-D-alanine + ADP + Phosphate + H+ | cytosol | 6.3.1.2 | MCX8054018.1 | -
rxn05398_c0: 11-methyl-3-hydroxy-dodecanoyl-ACP hydro-lyase | 11-methyl-3-hydroxy-dodecanoyl-ACP ⇌ 11-methyl-trans-dodec-2-enoyl-ACP + H2O | cytosol | 4.2.1.0 | MCX8052806.1 or MCX8053569.1 | -
rxn10237_c0: isohexadecanoyl-phosphatidylserine decarboxylase | Diisohexadecanoylphosphatidylserine + 2 H+ → Diisohexadecanoylphosphatidylethanolamine + CO2 | cytosol | 4.1.1.65 | MCX8052377.1 | -
rxn13784_c0: RNA transcription | → RNA transcription | cytosol | - | (MCX8053535.1 or MCX8053952.1 or MCX8053161.1) and MCX8052759.1 and MCX8053249.1 and (MCX8053535.1 or MCX8053952.1 or MCX8053161.1) and MCX8053529.1 and MCX8052560.1 | -
rxn07976_c0: 3-hydroxyacyl-[acyl-carrier-protein] dehydratase (n-C12:1) | (R)-3-hydroxy-cis-dodec-5-enoyl-[acyl-carrier protein] ⇌ trans-3-cis-5-dodecenoyl-[acyl-carrier protein] + H2O | cytosol | 4.2.1.61 | MCX8052806.1 or MCX8053569.1 | -
rxn08893_c0: murein D,D-carboxypeptidase (murein5p4p) (periplasm) | two linked disacharide pentapeptide and tetrapeptide murein units (uncrosslinked, middle of chain) + H2O ⇌ D-Alanine + two linked disacharide tetrapeptide murein units (uncrosslinked, middle of chain) | cytosol | 3.4.16.4 | MCX8052977.1 or MCX8053120.1 | -
rxn08890_c0: murein D,D-carboxypeptidase (murein5px4p) (periplasm) | two disacharide linked murein units, pentapeptide crosslinked tetrapeptide (A2pm->D-ala) (middle of chain) + H2O ⇌ D-Alanine + two disacharide linked murein units, tetrapeptide corsslinked tetrapeptide (A2pm->D-ala) (middle of chain) | cytosol | 3.4.16.4 | MCX8052977.1 or MCX8053120.1 | -
rxn08895_c0: murein D,D-endopeptidase (murein4px4p) (periplasm) | two disacharide linked murein units, tetrapeptide corsslinked tetrapeptide (A2pm->D-ala) (middle of chain) + H2O ⇌ two linked disacharide tetrapeptide murein units (uncrosslinked, middle of chain) | cytosol | - | MCX8052977.1 or MCX8053120.1 | -
rxn05381_c0: 14-methyl-3-hydroxy-hexa-decanoyl-ACP hydro-lyase | 14-methyl-3-hydroxy-hexa-decanoyl-ACP ⇌ 14-methyl-trans-hexa-dec-2-enoyl-ACP + H2O | cytosol | 4.2.1.0 | MCX8052806.1 or MCX8053569.1 | -
rxn08120_c0: apolipoprotein N-acyltransferase (phosphatidylglycerol, periplasm) | Phosphatidylglycerol dihexadecanoyl + applipoprotein ⇌ 2-Acyl-sn-glycero-3-phosphoglycerol hexadecanoyl + H+ + Lipoprotein | cytosol | - | MCX8052788.1 | -
rxn08119_c0: apolipoprotein N-acyltransferase (phosphatidylethanolamine, periplasm) | applipoprotein + phosphatidylethanolamine dihexadecanoyl ⇌ Lipoprotein + 2-Acyl-sn-glycero-3-phosphoethanolamine (n-C16:0) + H+ | cytosol | - | MCX8052788.1 | -
rxn12643_c0: aminopeptidase | Ala-Leu + H2O → L-Alanine + L-Leucine | cytosol | 3.4.13.18 | MCX8053849.1 or MCX8052401.1 or MCX8052647.1 | -
rxn09197_c0: Phosphatidylserine decarboxylase (n-C12:0) | phosphatidylserine didodecanoyl + 2 H+ → phosphatidylethanolamine didodecanoyl + CO2 | cytosol | 4.1.1.65 | MCX8052377.1 | -
rxn05406_c0: 15-methyl-3-hydroxy-hexa-decanoyl-ACP hydro-lyase | 15-methyl-3-hydroxy-hexa-decanoyl-ACP ⇌ 15-methyl-trans-hexa-dec-2-enoyl-ACP + H2O | cytosol | 4.2.1.0 | MCX8052806.1 or MCX8053569.1 | -
rxn13782_c0: Protein biosynthesis | → Protein biosynthesis | cytosol | - | MCX8053626.1 or MCX8053623.1 or (MCX8053836.1 and MCX8052493.1 and MCX8053476.1 and MCX8052210.1 and MCX8052834.1 and MCX8053624.1 and MCX8052666.1 and MCX8052651.1 and MCX8052652.1 and MCX8053793.1 and MCX8052655.1 and MCX8053919.1 and (MCX8053835.1 or MCX8053416.1) and MCX8052662.1 and MCX8052751.1 and MCX8052665.1 and MCX8052803.1 and MCX8053474.1 and MCX8052659.1 and MCX8052804.1 and MCX8052528.1 and MCX8052802.1 and MCX8052657.1 and MCX8053070.1 and MCX8052650.1 and MCX8052578.1 and (MCX8053437.1 or MCX8054034.1) and MCX8053631.1 and MCX8053259.1 and MCX8052663.1 and MCX8053008.1 and MCX8052660.1 and MCX8052583.1 and MCX8053625.1 and MCX8052653.1 and MCX8052654.1 and MCX8053628.1 and MCX8052691.1 and MCX8052664.1 and MCX8052872.1 and MCX8052658.1) or MCX8052261.1 | -
rxn10236_c0: anteisopentadecanoyl-phosphatidylserine decarboxylase | Dianteisopentadecanoylphosphatidylserine + 2 H+ → Dianteisopentadecanoylphosphatidylethanolamine + CO2 | cytosol | 4.1.1.65 | MCX8052377.1 | -
rxn03269_c0: dTDP-6-deoxy-L-mannose:NADP+ 4-oxidoreductase | GDP-L-rhamnose + NADP ⇌ GDP-4-oxo-L-rhamnose + NADPH + H+ | cytosol | 1.1.1.133 | MCX8053040.1 or MCX8053071.1 | -
rxn09201_c0: Phosphatidylserine decarboxylase (n-C16:1) | phosphatidylserine dihexadec-9-enoyl + 2 H+ → phosphatidylethanolamine dihexadec-9enoyl + CO2 | cytosol | 4.1.1.65 | MCX8052377.1 | -
rxn00546_c0: D-Mannitol-1-phosphate:NAD+ 5-oxidoreductase | D-mannitol-1-phosphate + NAD ⇌ NADH + H+ + D-fructose-6-phosphate | cytosol | 1.1.1.17 | MCX8053463.1 | -
rxn00558_c0: D-glucose-6-phosphate aldose-ketose-isomerase | D-glucose-6-phosphate ⇌ D-fructose-6-phosphate | cytosol | 5.3.1.9 | MCX8053944.1 | -
rxn00551_c0: diphosphate:D-fructose-6-phosphate 1-phosphotransferase | PPi + D-fructose-6-phosphate → Phosphate + H+ + D-fructose-1,6-bisphosphate | cytosol | 2.7.1.90 | - | -
rxn08073_c0: N-Acetyl-D-glucosamine(anhydrous)N-Acetylmuramyl-tripeptide amidase | N-Acetyl-D-glucosamine(anhydrous)N-Acetylmuramyl-tripeptide + H2O ⇌ L-alanine-D-glutamate-meso-2,6-diaminoheptanedioate + N-Acetyl-D-glucosamine(anhydrous)N-Acetylmuramic acid | cytosol | - | MCX8052715.1 | -
rxn08123_c0: anhydrous-N-Acetylmuramyl-tripeptide amidase | 1,6-anhydrous-N-Acetylmuramyl-tripeptide + H2O ⇌ 1,6-anhydrous-N-Acetylmuramate + L-alanine-D-glutamate-meso-2,6-diaminoheptanedioate | cytosol | - | MCX8052715.1 | -
rxn08124_c0: anhydrous-N-Acetylmuramyl-tetrapeptide amidase | 1,6-anhydrous-N-Acetylmuramyl-tetrapeptide + H2O ⇌ L-alanine-D-glutamate-meso-2,6-diaminoheptanedioate-D-alanine + 1,6-anhydrous-N-Acetylmuramate | cytosol | - | MCX8052715.1 | -
rxn08076_c0: N-Acetyl-D-glucosamine(anhydrous)N-Acetylmuramyl-tetrapeptide amidase | N-Acetyl-D-glucosamine(anhydrous)N-Acetylmuramyl-tetrapeptide + H2O ⇌ L-alanine-D-glutamate-meso-2,6-diaminoheptanedioate-D-alanine + N-Acetyl-D-glucosamine(anhydrous)N-Acetylmuramic acid | cytosol | - | MCX8052715.1 | -
rxn10258_c0: isohexadecanoyl-Diacylglycerol kinase | 1,2-Diisohexadecanoyl-sn-glycerol + ATP → 1,2-diisohexadecanoyl-sn-glycerol 3-phosphate + ADP | cytosol | 2.7.1.107 | MCX8053031.1 | -
rxn08299_c0: diacylglycerol kinase (n-C18:0) | 1,2-Diacyl-sn-glycerol dioctadecanoyl + ATP → 1,2-dioctadecanoyl-sn-glycerol 3-phosphate + ADP | cytosol | 2.7.1.107 | MCX8053031.1 | -
rxn08311_c0: CDP-diacylglycerol synthetase (n-C18:0) | CTP + 1,2-dioctadecanoyl-sn-glycerol 3-phosphate → CDP-1,2-dioctadecanoylglycerol + PPi + H+ | cytosol | 2.7.7.41 | - | -
rxn08380_c0: 1-Deoxy-D-xylulose kinase | 1-Deoxy-D-xylulose + ATP → 1-deoxy-D-xylulose5-phosphate + ADP + H+ | cytosol | 2.7.1.- | MCX8053056.1 | -
rxn01103_c0: 3-Phospho-D-glyceroyl phosphate phosphohydrolase | 1,3-Bisphospho-D-glycerate + H2O → Phosphate + H+ + 3-Phosphoglycerate | cytosol | 3.6.1.7 | MCX8053813.1 | -
rxn10235_c0: isopentadecanoyl-phosphatidylserine decarboxylase | Diisopentadecanoylphosphatidylserine + 2 H+ → Diisopentadecanoylphosphatidylethanolamine + CO2 | cytosol | 4.1.1.65 | MCX8052377.1 | -
rxn08089_c0: 1-octadec-7-enoyl-sn-glycerol 3-phosphate O-acyltransferase (n-C18:1) | Octadecenoyl-ACP + 1-octadec-11-enoyl-sn-glycerol 3-phosphate + H+ → ACP + 1,2-dioctadec-11-enoyl-sn-glycerol 3-phosphate | cytosol | 2.3.1.51 | MCX8053009.1 | -
rxn10253_c0: isoheptadecanoyl-Diacylglycerol kinase | 1,2-Diisoheptadecanoyl-sn-glycerol + ATP ⇌ 1,2-diisoheptadecanoyl-sn-glycerol 3-phosphate + ADP | cytosol | 2.7.1.107 | MCX8053031.1 | -
rxn07979_c0: 3-hydroxyacyl-[acyl-carrier-protein] dehydratase (n-C18:0) | R-3-Hydroxyoctadecanoyl-acyl-carrierprotein- ⇌ trans-octadec-2-enoyl-[acyl-carrier protein] + H2O | cytosol | 4.2.1.61 | MCX8052806.1 or MCX8053569.1 | -
rxn09200_c0: Phosphatidylserine decarboxylase (n-C16:0) | phosphatidylserine dihexadecanoyl + 2 H+ → CO2 + phosphatidylethanolamine dihexadecanoyl | cytosol | 4.1.1.65 | MCX8052377.1 | -
rxn05373_c0: 10-methyl-3-hydroxy-dodecanoyl-ACP hydro-lyase | 10-methyl-3-hydroxy-dodecanoyl-ACP ⇌ 10-methyl-trans-dodec-2-enoyl-ACP + H2O | cytosol | 4.2.1.0 | MCX8052806.1 or MCX8053569.1 | -
rxn05460_c0: 3-Oxooctodecanoyl-ACP:malonyl-[acyl-carrier-protein] C-acyltransferase (decarboxylating) | hexadecanoyl-acp + Malonyl-acyl-carrierprotein- → CO2 + ACP + 3-Oxooctodecanoyl-ACP | cytosol | 2.3.1.0 | MCX8052757.1 | -
rxn05461_c0: 3-Hydroxyoctodecanoyl-ACP:NADP+ oxidoreductase | 3-Oxooctodecanoyl-ACP + NADPH + H+ ⇌ 3-Hydroxyoctodecanoyl-ACP + NADP | cytosol | 1.1.1.0 | MCX8052755.1 | -
rxn05462_c0: trans-Octodec-2-enoyl-ACP hydro-lyase | 3-Hydroxyoctodecanoyl-ACP ⇌ trans-Octodec-2-enoyl-ACP + H2O | cytosol | 4.2.1.0 | MCX8052806.1 or MCX8053569.1 | -
rxn10313_c0: isopentadecanoyl-lipoteichoic acid synthesis (n=24), linked, N-acetylglucosamine substituted | Isopentadecanoyllipoteichoic acid (n=24), linked, unsubstituted + 24 UDP-N-acetylglucosamine ⇌ Isopentadecanoyllipoteichoic acid (n=24), linked, N-acetyl-D-glucosamine + 24 UDP | cytosol | 2.7.8.- | MCX8052171.1 | -
rxn10257_c0: anteisopentadecanoyl-Diacylglycerol kinase | 1,2-Dianteisopentadecanoyl-sn-glycerol + ATP ⇌ 1,2-dianteisopentadecanoyl-sn-glycerol 3-phosphate + ADP | cytosol | 2.7.1.107 | MCX8053031.1 | -
rxn10234_c0: isotetradecanoyl-phosphatidylserine decarboxylase | Diisotetradecanoylphosphatidylserine + 2 H+ → Diisotetradecanoylphosphatidylethanolamine + CO2 | cytosol | 4.1.1.65 | MCX8052377.1 | -
rxn00743_c0: Glycerone phosphate phosphohydrolase (alkaline optimum) | H2O + Glycerone-phosphate → Glycerone + Phosphate | cytosol | 3.1.3.1, 3.1.3.2 | MCX8053914.1 | -
rxn10233_c0: anteisoheptadecanoyl-phosphatidylserine decarboxylase | Dianteisoheptadecanoylphosphatidylserine + 2 H+ → Dianteisoheptadecanoylphosphatidylethanolamine + CO2 | cytosol | 4.1.1.65 | MCX8052377.1 | -
rxn05361_c0: 4-methyl-3-hydroxy-hexanoyl-ACP hydro-lyase | 4-methyl-3-hydroxy-hexanoyl-ACP ⇌ 4-methyl-trans-hex-2-enoyl-ACP + H2O | cytosol | 4.2.1.0 | MCX8052806.1 or MCX8053569.1 | -
rxn10309_c0: stearoyl-lipoteichoic acid synthesis (n=24), linked, N-acetylglucosamine substituted | Stearoyllipoteichoic acid (n=24), linked, unsubstituted + 24 UDP-N-acetylglucosamine ⇌ Stearoyllipoteichoic acid (n=24), linked, N-acetyl-D-glucosamine + 24 UDP | cytosol | 2.7.8.- | MCX8052171.1 | -
rxn09199_c0: Phosphatidylserine decarboxylase (n-C14:1) | phosphatidylserine ditetradec-7-enoyl + 2 H+ → phosphatidylethanolamine ditetradec-7-enoyl + CO2 | cytosol | 4.1.1.65 | MCX8052377.1 | -
rxn10315_c0: isohexadecanoyl-lipoteichoic acid synthesis (n=24), linked, N-acetylglucosamine substituted | Isohexadecanoyllipoteichoic acid (n=24), linked, unsubstituted + 24 UDP-N-acetylglucosamine ⇌ Isohexadecanoyllipoteichoic acid (n=24), linked, N-acetyl-D-glucosamine + 24 UDP | cytosol | 2.7.8.- | MCX8052171.1 | -
rxn08898_c0: murein D,D-endopeptidase (murein4px4px4p) (periplasm) | three disacharide linked murein units (tetrapeptide crosslinked tetrapeptide (A2pm->D-ala) & tetrapeptide corsslinked tetrapeptide (A2pm->D-ala)) (middle of chain) + H2O ⇌ three disacharide linked murein units (tetrapeptide crosslinked tetrapeptide (A2pm->D-ala), one uncrosslinked tetrapaptide) (middle of chain) | cytosol | - | MCX8052977.1 or MCX8053120.1 | -
rxn08294_c0: diacylglycerol kinase (n-C12:0) | 1,2-Diacyl-sn-glycerol didodecanoyl + ATP → 1,2-didodecanoyl-sn-glycerol 3-phosphate + ADP | cytosol | 2.7.1.107 | MCX8053031.1 | -
rxn03409_c0: Undecaprenyl-diphospho-N-acetylmuramoyl-(N-acetylglucosamine)- | ATP + NH3 + Undecaprenyl-diphospho-N-acetylmuramoyl--N-acetylglucosamine-L-ala-D-glu-meso-2-6-diaminopimeloyl-D-ala-D-ala → Undecaprenyl-diphospho-N-acetylmuramoyl-(N-acetylglucosamine)-L-alanyl-D-glutaminyl-meso-2,6-diaminopimeloyl-D-alanyl-D-alanine + ADP + Phosphate + H+ | cytosol | 6.3.1.2 | MCX8054018.1 | -
rxn09203_c0: Phosphatidylserine decarboxylase (n-C18:1) | phosphatidylserine dioctadec-11-enoyl + 2 H+ → phosphatidylethanolamine dioctadec-11-enoyl + CO2 | cytosol | 4.1.1.65 | MCX8052377.1 | -
rxn10232_c0: isoheptadecanoyl-phosphatidylserine decarboxylase | Diisoheptadecanoylphosphatidylserine + 2 H+ → Diisoheptadecanoylphosphatidylethanolamine + CO2 | cytosol | 4.1.1.65 | MCX8052377.1 | -
rxn07977_c0: 3-hydroxyacyl-[acyl-carrier-protein] dehydratase (n-C14:1) | (R)-3-hydroxy-cis-myristol-7-eoyl-[acyl-carrier protein] ⇌ trans-3-cis-7-myristoleoyl-[acyl-carrier protein] + H2O | cytosol | 4.2.1.61 | MCX8052806.1 or MCX8053569.1 | -
rxn09296_c0: hydrogen peroxide reductase (thioredoxin) | H2O2 + trdrd → 2 H2O + trdox | cytosol | 1.11.1.- | MCX8052381.1 | -
rxn10308_c0: myristoyl-lipoteichoic acid synthesis (n=24), linked, N-acetylglucosamine substituted | Myristoyllipoteichoic acid (n=24), linked, unsubstituted + 24 UDP-N-acetylglucosamine ⇌ Myristoyllipoteichoic acid (n=24), linked, N-acetyl-D-glucosamine + 24 UDP | cytosol | 2.7.8.- | MCX8052171.1 | -
rxn06526_c0: protein-dithiol:NADP+ oxidoreductase | Protein dithiol + NADP ⇌ Protein disulfide + NADPH + H+ | cytosol | 1.8.1.8 | MCX8053334.1 | -
rxn10255_c0: isotetradecanoyl-Diacylglycerol kinase | 1,2-Diisotetradecanoyl-sn-glycerol + ATP ⇌ 1,2-diisotetradecanoyl-sn-glycerol 3-phosphate + ADP | cytosol | 2.7.1.107 | MCX8053031.1 | -
rxn10312_c0: isotetradecanoyl-lipoteichoic acid synthesis (n=24), linked, N-acetylglucosamine substituted | Isotetradecanoyllipoteichoic acid (n=24), linked, unsubstituted + 24 UDP-N-acetylglucosamine ⇌ Isotetradecanoyllipoteichoic acid (n=24), linked, N-acetyl-D-glucosamine + 24 UDP | cytosol | 2.7.8.- | MCX8052171.1 | -
rxn09014_c0: Nucleoside triphosphate pyrophosphorylase (dttp) | H2O + TTP → PPi + 2 H+ + dTMP | cytosol | 3.6.1.- | MCX8053220.1 | -
rxn08295_c0: diacylglycerol kinase (n-C14:0) | 1,2-Diacyl-sn-glycerol ditetradecanoyl + ATP → ADP + 1,2-ditetradecanoyl-sn-glycerol 3-phosphate | cytosol | 2.7.1.107 | MCX8053031.1 | -
rxn03194_c0: (S)-2-Aceto-2-hydroxybutanoate pyruvate-lyase (carboxylating) | 2-Oxobutyrate + 2-Hydroxyethyl-ThPP ⇌ TPP + 2-Aceto-2-hydroxybutanoate | cytosol | 2.2.1.6 | MCX8053326.1 and MCX8053325.1 | -
rxn08298_c0: diacylglycerol kinase (n-C16:1) | 1,2-Diacyl-sn-glycerol dihexadec-9-enoyl + ATP → 1,2-dihexadec-9-enoyl-sn-glycerol 3-phosphate + ADP | cytosol | 2.7.1.107 | MCX8053031.1 | -
rxn42230_c0 | Reduced-Flavoproteins + 2 Cbi(II) + 2 ATP ⇌ Oxidized-Flavoproteins + 3 H+ + 2 Triphosphate + 2 Adenosyl cobinamide | cytosol | 2.5.1.17 | MCX8053237.1 | -
rxn10052_c0: adenylate kinase (Inorganic triphosphate) | AMP + Triphosphate ⇌ ADP + PPi | cytosol | - | MCX8052648.1 | -
rxn12080_c0: acetyl-CoA:corrinoid protein O-acetyltransferase | Corrinoid + Acetyl-CoA + 2 H+ ⇌ CO + Methylcorrinoid + CoA | cytosol | 2.3.1.169 | MCX8052563.1 | -
rxn04132_c0: rxn04132 | 5-Hydroxyisourate + H2O → CO2 + H+ + (R)-Allantoin | cytosol | - | - | -
rxn04133_c0: rxn04133 | H2O + 5-Hydroxyisourate → Allantoin + CO2 + H+ | cytosol | - | - | -
rxn23589_c0: RXN-13329 | Glyoxalate + NH3 → Iminoglycine + H2O | cytosol | - | - | -
rxn12008_c0: rxn12008 | all-trans-Heptaprenyl diphosphate + Isopentenyldiphosphate → Farnesylfarnesylgeraniol + PPi + H+ | cytosol | 2.5.1.- | - | -
rxn02898_c0: O-Succinylbenzoyl-CoA 1,4-dihydroxy-2-naphthoate-lyase | Succinylbenzoyl-CoA → CoA + 1-4-Dihydroxy-2-naphthoate | cytosol | 4.1.3.36 | - | -
rxn08708_c0: LPS heptose kinase I (LPS core synthesis) | heptosyl-heptosyl-kdo2-lipidA + ATP → phospho-heptosyl-heptosyl-kdo2-lipidA + ADP + 4 H+ | cytosol | - | - | -
rxn08712_c0: heptosyltransferase III (LPS core synthesis) | ADP-L-glycero-D-manno-heptose + phospho-heptosyl-heptosyl-kdo2-lipidA → ADP + heptosyl-phospho-heptosyl-heptosyl-kdo2-lipidA | cytosol | - | - | -
rxn08709_c0: LPS heptose kinase II (LPS core synthesis) | heptosyl-phospho-heptosyl-heptosyl-kdo2-lipidA + ATP → phospho-heptosyl-phospho-heptosyl-heptosyl-kdo2-lipidA + ADP + H+ | cytosol | - | - | -
rxn08954_c0: 3-deoxy-D-manno-octulosonic acid transferase III (LPS core biosynthesis) | CMP-KDO + phospho-heptosyl-phospho-heptosyl-heptosyl-kdo2-lipidA → CMP + H+ + kdo-phospho-heptosyl-phospho-heptosyl-heptosyl-kdo2-lipidA | cytosol | - | - | -
rxn09225_c0: rhamnosyltransferase I (LPS core biosynthesis) | kdo-phospho-heptosyl-phospho-heptosyl-heptosyl-kdo2-lipidA + 4 H+ + dTDP-rhamnose → inner core oligosaccharide lipid A + dTDP | cytosol | - | - | -
rxn08618_c0: glucosyltransferase I (LPS core synthesis) | UDP-glucose + inner core oligosaccharide lipid A → UDP + 4 H+ + glucosyl-inner core oligosaccharide lipid A | cytosol | - | - | -
rxn08583_c0: galactosyltransferase I (LPS core synthesis) | glucosyl-inner core oligosaccharide lipid A + UDP-glucose → galactosyl-glucosyl-inner core oligosaccharide lipid A + UDP | cytosol | - | - | -
rxn08619_c0: glucosyltransferase II (LPS core synthesis) | UDP-glucose + galactosyl-glucosyl-inner core oligosaccharide lipid A → UDP + glucosyl-galactosyl-glucosyl-inner core oligosaccharide lipid A | cytosol | - | - | -
rxn08620_c0: glucosyltransferase III (LPS core synthesis) | glucosyl-galactosyl-glucosyl-inner core oligosaccharide lipid A + UDP-glucose → UDP + glucosyl-glucosyl-galactosyl-glucosyl-inner core oligosaccharide lipid A | cytosol | - | - | -
rxn08713_c0: heptosyltransferase IV (LPS core synthesis) | glucosyl-glucosyl-galactosyl-glucosyl-inner core oligosaccharide lipid A + ADP-L-glycero-D-manno-heptose → ADP + core oligosaccharide lipid A | cytosol | - | - | -
rxn08688_c0: Hydrogen sulfide oxidation | 2 O2 + H2S → Sulfate + H+ | cytosol | - | - | -
rxn09240_c0: Sulfate adenyltransferase | GTP + Sulfate + H2O + ATP → Phosphate + GDP + APS + PPi + H+ | cytosol | - | MCX8052965.1 and MCX8052966.1 | -
rxn00137_c0: Adenosine 3',5'-bisphosphate 3'-phosphohydrolase | H2O + Adenosine 3-5-bisphosphate → Phosphate + AMP | cytosol | 3.1.3.7 | - | -
rxn10095_c0: 4-amino-2-methyl-5-phosphomethylpyrimidine synthetase | H2O + AIR → 2 Formate + 4 H+ + 4-Amino-5-phosphomethyl-2-methylpyrimidine | cytosol | - | - | -
rxn30917_c0: RXN-7678 | Chlorophyll b + NADP → 7(1)-Hydroxychlorophyll a + NADPH + O2 | cytosol | - | - | -
rxn06672_c0: biotin-carboxyl-carrier-protein:carbon-dioxide ligase (ADP-forming) | H2CO3 + Holo-[carboxylase] + ATP → Carboxybiotin-carboxyl-carrier protein + ADP + Phosphate + H+ | cytosol | 6.3.4.14 | MCX8052266.1 and MCX8052180.1 | -
rxn06673_c0: Acetyl-CoA:carbon-dioxide ligase (ADP-forming) | Acetyl-CoA + Carboxybiotin-carboxyl-carrier protein → Malonyl-CoA + Holo-[carboxylase] | cytosol | 6.4.1.2 | MCX8053571.1 | -
rxn00460_c0: UTP:pyruvate 2-O-phosphotransferase | UTP + Pyruvate → UDP + Phosphoenolpyruvate + H+ | cytosol | 2.7.1.40 | MCX8052766.1 | -
rxn05938_c0: pyruvate ferredoxin oxidoreductase | Reducedferredoxin + CO2 + Acetyl-CoA + H+ ⇌ Oxidizedferredoxin + CoA + Pyruvate | cytosol | 1.2.7.1 | MCX8052809.1 or MCX8052646.1 | -
rxn00411_c0: CTP:pyruvate 2-O-phosphotransferase | CTP + Pyruvate → Phosphoenolpyruvate + H+ + CDP | cytosol | 2.7.1.40 | MCX8052766.1 | -
rxn11274_c0: pyruvate carboxylase | H2O + ATP + CO2 + Pyruvate → ADP + Phosphate + Oxaloacetate + 2 H+ | cytosol | - | - | -
rxn07193_c0: 3-(indol-3-yl)pyruvate:ferredoxin oxidoreductase (decarboxylating,CoA-indole-acetylating) | Indolepyruvate + CoA + Oxidizedferredoxin ⇌ S-2-(Indol-3-yl)acetyl-CoA + CO2 + Reducedferredoxin | cytosol | 1.2.7.8 | MCX8053585.1 or MCX8053902.1 | -

Genes: MCX8052754.1, MCX8053997.1, MCX8053838.1, MCX8053593.1, MCX8052211.1, MCX8053877.1, MCX8052735.1, MCX8053121.1, MCX8053439.1, MCX8053122.1, MCX8053879.1, MCX8053706.1, MCX8053486.1, MCX8052863.1, MCX8052510.1, MCX8053248.1, MCX8053849.1, MCX8052401.1, MCX8052647.1, MCX8052965.1, MCX8052966.1, MCX8053009.1, MCX8053301.1, MCX8052977.1, MCX8053120.1, MCX8053031.1, MCX8052806.1, MCX8053569.1, MCX8053372.1, MCX8053540.1, MCX8053418.1, MCX8052756.1, MCX8052700.1, MCX8052266.1, MCX8052180.1, MCX8052377.1, MCX8052766.1, MCX8053533.1, MCX8052171.1, MCX8052755.1, MCX8052809.1, MCX8052646.1, MCX8054018.1, MCX8053571.1, MCX8053535.1, MCX8053952.1, MCX8053161.1, MCX8052759.1, MCX8053249.1, MCX8053529.1, MCX8052560.1, MCX8052788.1, MCX8053851.1, MCX8053626.1, MCX8053623.1, MCX8053836.1, MCX8052493.1, MCX8053476.1, MCX8052210.1, MCX8052834.1, MCX8053624.1, MCX8052666.1, MCX8052651.1, MCX8052652.1, MCX8053793.1, MCX8052655.1, MCX8053919.1, MCX8053835.1, MCX8053416.1, MCX8052662.1, MCX8052751.1, MCX8052665.1, MCX8052803.1, MCX8053474.1, MCX8052659.1, MCX8052804.1, MCX8052528.1, MCX8052802.1, MCX8052657.1, MCX8053070.1, MCX8052650.1, MCX8052578.1, MCX8053437.1, MCX8054034.1, MCX8053631.1, MCX8053259.1, MCX8052663.1, MCX8053008.1, MCX8052660.1, MCX8052583.1, MCX8053625.1, MCX8052653.1, MCX8052654.1, MCX8053628.1, MCX8052691.1, MCX8052664.1, MCX8052872.1, MCX8052658.1, MCX8052261.1, MCX8053040.1, MCX8053071.1, MCX8053463.1, MCX8052715.1, MCX8053056.1, MCX8053813.1, MCX8052757.1, MCX8053492.1, MCX8053914.1, MCX8053944.1, MCX8053585.1, MCX8053902.1, MCX8052437.1, MCX8052648.1, MCX8052381.1, MCX8053334.1, MCX8053220.1, MCX8053326.1, MCX8053325.1, MCX8053237.1, MCX8052563.1